One subsystem of GCA_030284685.1 (dienerlab/2026_strain_course), a genome-scale metabolic model of an organism or community that the file does not name: 6 reactions and 4 genes.

1. Dodecanoyl-[acyl-carrier-protein] hydrolase, EC 3.1.2.21
   H2O + Dodecanoyl-ACP -> H+ + ACP + ddca  (cytosol)
   Genes: JASUZV010000002_1_16 or JASUZV010000003_1_156 or JASUZV010000005_1_31 or JASUZV010000015_1_22

2. fatty-acyl-ACP hydrolase, EC 3.1.2.14
   H2O + Decanoyl-ACP -> H+ + ACP + Decanoate  (cytosol)

3. fatty-acyl-ACP hydrolase, EC 3.1.2.14
   H2O + Myristoyl-ACP -> H+ + ACP + Myristic acid  (cytosol)

4. fatty-acyl-ACP hydrolase, EC 3.1.2.14
   H2O + Octanoyl-ACP -> H+ + ACP + octanoate  (cytosol)

5. fatty-acyl-ACP hydrolase, EC 3.1.2.14
   H2O + Octadecanoyl-ACP -> H+ + ACP + ocdca  (cytosol)

6. RXN-9548, EC 3.1.2.14
   H2O + Stearoyl-[acyl-carrier protein] -> H+ + ACP + ocdca  (cytosol)

Genes: JASUZV010000002_1_16, JASUZV010000003_1_156, JASUZV010000005_1_31, JASUZV010000015_1_22

Subsystem: acyl-[acyl-carrier protein] thioesterase pathway